Mada106 (Talon-Jost/SynCom): gamma-resorcylate degradation I
Organism: an organism or community that the file does not name
3 reactions and 6 genes.

reaction | equation | compartment | EC | gene rule | PMID
rxn02141_c0: 3-oxoadipate:NAD+ oxidoreductase | H+ + NADH + Maleylacetate => NAD + 3-Oxoadipate | cytosol | 1.3.1.32 | gnl_DSMZ_unitig_0_quiver_consensus_1021417_1022877 or gnl_DSMZ_unitig_0_quiver_consensus_1032980_1034398 or gnl_DSMZ_unitig_0_quiver_consensus_1567961_1566486 or gnl_DSMZ_unitig_0_quiver_consensus_2459018_2457528 or gnl_DSMZ_unitig_0_quiver_consensus_2879809_2881311 or gnl_DSMZ_unitig_0_quiver_consensus_3071914_3070475 | -
rxn02142_c0: 3-oxoadipate:NADP+ oxidoreductase | H+ + NADPH + Maleylacetate => NADP + 3-Oxoadipate | cytosol | 1.3.1.32 | gnl_DSMZ_unitig_0_quiver_consensus_1021417_1022877 or gnl_DSMZ_unitig_0_quiver_consensus_1032980_1034398 or gnl_DSMZ_unitig_0_quiver_consensus_1567961_1566486 or gnl_DSMZ_unitig_0_quiver_consensus_2459018_2457528 or gnl_DSMZ_unitig_0_quiver_consensus_2879809_2881311 or gnl_DSMZ_unitig_0_quiver_consensus_3071914_3070475 | -
rxn16086_c0: maleylacetate reductase | H+ + NADH + 5-Methylmaleylacetate => NAD + 2-Methyl-3-oxoadipate | cytosol | 1.3.1.32 | gnl_DSMZ_unitig_0_quiver_consensus_1021417_1022877 or gnl_DSMZ_unitig_0_quiver_consensus_1032980_1034398 or gnl_DSMZ_unitig_0_quiver_consensus_1567961_1566486 or gnl_DSMZ_unitig_0_quiver_consensus_2459018_2457528 or gnl_DSMZ_unitig_0_quiver_consensus_2879809_2881311 or gnl_DSMZ_unitig_0_quiver_consensus_3071914_3070475 | -